One subsystem of Path2Models BMID000000141263, a genome-scale metabolic model of Yersinia pestis (strain D182038): 19 reactions and 8 genes.
The model assigns no subsystems; reactions are grouped by the KEGG pathway of their KEGG reaction, so a group may be only a fragment of its pathway. Arrows are two-way because the pipeline did not curate directions.

reaction | equation | compartment | EC | gene rule | PMID
(S)-hydroxyhexanoyl-CoA:NAD+ oxidoreductase | H(+) + NADH(2-) + 3-oxohexanoyl-CoA ⇌ (S)-3-hydroxyhexanoyl-CoA + NAD(+) | intracellular | 1.1.1.211, 1.1.1.35 | YPD8_2537 or YPD8_3316 | -
(S)-Hydroxyhexanoyl-CoA hydro-lyase | H2O + trans-hex-2-enoyl-CoA ⇌ (S)-3-hydroxyhexanoyl-CoA | intracellular | 4.2.1.-, 4.2.1.17, 4.2.1.74 | YPD8_2537 or YPD8_3316 | -
(S)-hydroxyoctanoyl-CoA:NAD+ oxidoreductase | H(+) + NADH(2-) + 3-oxooctanoyl-CoA ⇌ (S)-3-hydroxyoctanoyl-CoA + NAD(+) | intracellular | 1.1.1.211, 1.1.1.35 | YPD8_2537 or YPD8_3316 | -
(S)-Hydroxyoctanoyl-CoA hydro-lyase | H2O + trans-oct-2-enoyl-CoA ⇌ (S)-3-hydroxyoctanoyl-CoA | intracellular | 4.2.1.17, 4.2.1.74 | YPD8_2537 or YPD8_3316 | -
(S)-hydroxydecanoyl-CoA:NAD+ oxidoreductase | H(+) + NADH(2-) + 3-oxodecanoyl-CoA ⇌ (S)-3-hydroxydecanoyl-CoA + NAD(+) | intracellular | 1.1.1.211, 1.1.1.35 | YPD8_2537 or YPD8_3316 | -
(S)-Hydroxydecanoyl-CoA hydro-lyase | H2O + trans-dec-2-enoyl-CoA ⇌ (S)-3-hydroxydecanoyl-CoA | intracellular | 4.2.1.17, 4.2.1.74 | YPD8_2537 or YPD8_3316 | -
(S)-3-hydroxydodecanoyl-CoA:NAD+ oxidoreductase | H(+) + NADH(2-) + 3-oxolauroyl-CoA ⇌ (S)-3-hydroxylauroyl-CoA + NAD(+) | intracellular | 1.1.1.211, 1.1.1.35 | YPD8_2537 or YPD8_3316 | -
(S)-3-Hydroxydodecanoyl-CoA hydro-lyase | H2O + trans-dodec-2-enoyl-CoA(4-) ⇌ (S)-3-hydroxylauroyl-CoA | intracellular | 4.2.1.17, 4.2.1.74 | YPD8_2537 or YPD8_3316 | -
(S)-3-Hydroxytetradecanoyl-CoA:NAD+ oxidoreductase | H(+) + NADH(2-) + 3-oxotetradecanoyl-CoA ⇌ (S)-3-hydroxytetradecanoyl-CoA + NAD(+) | intracellular | 1.1.1.211, 1.1.1.35 | YPD8_2537 or YPD8_3316 | -
(S)-3-Hydroxytetradecanoyl-CoA hydro-lyase | H2O + trans-tetradec-2-enoyl-CoA ⇌ (S)-3-hydroxytetradecanoyl-CoA | intracellular | 4.2.1.17, 4.2.1.74 | YPD8_2537 or YPD8_3316 | -
(S)-3-Hydroxyhexadecanoyl-CoA:NAD+ oxidoreductase | H(+) + NADH(2-) + 3-oxopalmitoyl-CoA(4-) ⇌ NAD(+) + (S)-3-hydroxypalmitoyl-CoA | intracellular | 1.1.1.211, 1.1.1.35 | YPD8_2537 or YPD8_3316 | -
(S)-3-Hydroxyhexadecanoyl-CoA hydro-lyase | H2O + (E)-hexadec-2-enoyl-CoA ⇌ (S)-3-hydroxypalmitoyl-CoA | intracellular | 4.2.1.17, 4.2.1.74 | YPD8_2537 or YPD8_3316 | -
hexadecanoyl-CoA:NADP+ trans-2-oxidoreductase | H(+) + (E)-hexadec-2-enoyl-CoA + NADPH ⇌ NADP(+) + palmitoyl-CoA | intracellular | 1.3.1.38, 1.3.1.8 | YPD8_2832 | -
trans-Tetradec-2-enoyl-CoA reductase | H(+) + NADPH + trans-tetradec-2-enoyl-CoA ⇌ myristoyl-CoA(4-) + NADP(+) | intracellular | 1.3.1.38, 1.3.1.8 | YPD8_2832 | -
trans-Dodec-2-enoyl-CoA reductase | H(+) + NADPH + trans-dodec-2-enoyl-CoA(4-) ⇌ lauroyl-CoA(4-) + NADP(+) | intracellular | 1.3.1.38, 1.3.1.8 | YPD8_2832 | -
trans-Dec-2-enoyl-CoA reductase | H(+) + trans-dec-2-enoyl-CoA + NADPH ⇌ decanoyl-CoA + NADP(+) | intracellular | 1.3.1.38, 1.3.1.8 | YPD8_2832 | -
trans-Oct-2-enoyl-CoA reductase | H(+) + NADPH + trans-oct-2-enoyl-CoA ⇌ octanoyl-CoA(4-) + NADP(+) | intracellular | 1.3.1.38, 1.3.1.8 | YPD8_2832 | -
trans-Hex-2-enoyl-CoA reductase | H(+) + NADPH + trans-hex-2-enoyl-CoA ⇌ NADP(+) + hexanoyl-CoA | intracellular | 1.3.1.38, 1.3.1.8 | YPD8_2832 | -
Palmitoyl-CoA hydrolase | H2O + palmitoyl-CoA ⇌ H(+) + palmitate + CoA | intracellular | 3.1.2.2, 3.1.2.22 | YPD8_1317 or YPD8_2742 or YPD8_2694 or YPD8_0471 or YPD8_1716 | -

Subsystem: Fatty acid elongation